Glycolate and Glyoxylate Degradation (SMP0406839)

Organism: Citrobacter youngae ATCC 29220
Category: Metabolite Pathway / Metabolic
Propagated by homology from SMP0000847

Summary
Glycolic acid is introduced into the cytoplasm through either a glycolate / lactate:H+ symporter or a acetate / glycolate transporter. Once inside, glycolic acid reacts with an oxidized electron-transfer flavoprotein through a glycolate oxidase resulting in a reduced acceptor and glyoxylic acid. Glyoxylic acid can also be obtained from the introduction of glyoxylic acid. It can also be obtained from the metabolism of (S)-allantoin. S-allantoin is introduced into the cytoplasm through a purine and pyrimidine transporter(allantoin specific). Once inside, the compound reacts with water through a allantoinase resulting in hydrogen ion and allantoic acid. Allantoic acid then reacts with water and hydrogen ion through a allantoate amidohydrolase resulting in a carbon dioxide, ammonium and S-ureidoglycine. The latter compound reacts with water through a S-ureidoglycine aminohydrolase resulting in ammonium and S-ureidoglycolic acid which in turn reacts with a Ureidoglycolate lyase resulting in urea and glyoxylic acid. Glyoxylic acid can either be metabolized into L-malic acid by a reaction with acetyl-CoA and Water through a malate synthase G which also releases hydrogen ion and Coenzyme A. L-malic acid is then incorporated into the TCA cycle. Glyoxylic acid can also be metabolized by glyoxylate carboligase, releasing a carbon dioxide and tartronate semialdehyde. The latter compound is then reduced by an NADH driven tartronate semialdehyde reductase 2 resulting in glyceric acid. Glyceric acid is phosphorylated by a glycerate kinase 2 resulting in a 3-phosphoglyceric acid. This compound is then integrated into various other pathways: cysteine biosynthesis, serine biosynthesis and glycolysis and pyruvate dehydrogenase.